Metabolic pathways - Yersinia pseudotuberculosis IP 32953 (serotype I) (part 5 of 9)
KEGG pathway yps01100
Organism: Yersinia pseudotuberculosis IP 32953 (serotype I) (Prokaryotes > Bacteria > Enterobacteria > Yersinia)
The steps and any description are KEGG's general ones. This genome's genes are matched to them by orthology.

## Cysteine biosynthesis, serine => cysteine (module M00021, complete in this genome)
Step 2: O-Acetyl-L-serine + Hydrogen sulfide <=> L-Cysteine. O-Acetyl-L-serine + Hydrogen sulfide <=> L-Cysteine + Acetate (R00897, EC 2.5.1.47). Catalysed by cysteine synthase: YPTB0969, cysK (YPTB2714).

## Glutathione biosynthesis, glutamate => glutathione (module M00118, complete in this genome)
Step 1: L-Glutamate <=> gamma-L-Glutamyl-L-cysteine. ATP + L-Glutamate + L-Cysteine <=> ADP + Orthophosphate + gamma-L-Glutamyl-L-cysteine (R00894, EC 6.3.2.2). Catalysed by glutamate---cysteine ligase: gshA (YPTB0829).
Step 2: gamma-L-Glutamyl-L-cysteine <=> Glutathione. ATP + gamma-L-Glutamyl-L-cysteine + Glycine <=> ADP + Orthophosphate + Glutathione (R00497, EC 6.3.2.3). Catalysed by glutathione synthase: gshB (YPTB3207).

## Phosphate acetyltransferase-acetate kinase pathway, acetyl-CoA => acetate (module M00579, complete in this genome)
Step 1: Acetyl-CoA <=> Acetyl phosphate. Acetyl-CoA + Orthophosphate <=> CoA + Acetyl phosphate (R00230, EC 2.3.1.8). Catalysed by phosphate acetyltransferase: pta (YPTB2598).
Step 2: Acetyl phosphate <=> Acetate. ATP + Acetate <=> ADP + Acetyl phosphate (R00315, EC 2.7.2.1). Catalysed by acetate kinase: ackA (YPTB2597).

## Glycogen degradation, glycogen => glucose-6P (module M00855, complete in this genome)
Step 1: Starch <=> D-Glucose 1-phosphate. Starch + Orthophosphate <=> Amylose + D-Glucose 1-phosphate (R02111, EC 2.4.1.1). Catalysed by glycogen phosphorylase: YPTB3775, glgP (YPTB3783); 4-alpha-glucanotransferase: malQ (YPTB3774); glycogen debranching enzyme: glgX (YPTB3786).
Step 2: D-Glucose 1-phosphate <=> D-Glucose 6-phosphate (R08639, EC 5.4.2.2). Catalysed by phosphoglucomutase: pgm (YPTB2923).

## Proline degradation, proline => glutamate (module M00970, complete in this genome)
Step 1: L-Proline <=> (S)-1-Pyrroline-5-carboxylate. L-Proline + Quinone <=> (S)-1-Pyrroline-5-carboxylate + Hydroquinone (R01253, EC 1.5.5.2). Catalysed by RHH-type transcriptional regulator, proline utilization regulon repressor / proline dehydrogenase / delta 1-pyrroline-5-carboxylate dehydrogenase: putA (YPTB1723).
Step 2: (S)-1-Pyrroline-5-carboxylate <=> L-Glutamate 5-semialdehyde. L-Glutamate 5-semialdehyde <=> (S)-1-Pyrroline-5-carboxylate + H2O (R03314). Non-enzymatic.
Step 3: L-Glutamate 5-semialdehyde <=> L-Glutamate. L-Glutamate 5-semialdehyde + NADP+ + H2O <=> L-Glutamate + NADPH + H+ (R13148, EC 1.2.1.88). Catalysed by RHH-type transcriptional regulator, proline utilization regulon repressor / proline dehydrogenase / delta 1-pyrroline-5-carboxylate dehydrogenase: putA.

## GDP-L-Fuc biosynthesis, GDP-Man => GDP-L-Fuc (module M01016, complete in this genome)
Step 1: GDP-mannose <=> GDP-4-dehydro-6-deoxy-D-mannose. GDP-mannose <=> GDP-4-dehydro-6-deoxy-D-mannose + H2O (R00888, EC 4.2.1.47). Catalysed by GDPmannose 4,6-dehydratase: gmd (YPTB1009).
Step 2: GDP-4-dehydro-6-deoxy-D-mannose <=> GDP-L-fucose. GDP-L-fucose + NADP+ <=> GDP-4-dehydro-6-deoxy-D-mannose + NADPH + H+ (R05692, EC 1.1.1.271). Catalysed by GDP-L-fucose synthase: fcl (YPTB1010).

## UDP-ManNAcA biosynthesis, UDP-GlcNAc => UDP-ManNAcA (module M01014, complete in this genome)
Step 1: UDP-N-acetyl-alpha-D-glucosamine <=> UDP-N-acetyl-D-mannosamine (R00420, EC 5.1.3.14). Catalysed by UDP-N-acetylglucosamine 2-epimerase (non-hydrolysing): rffE (YPTB0170).
Step 2: UDP-N-acetyl-D-mannosamine <=> UDP-N-acetyl-D-mannosaminouronate. UDP-N-acetyl-D-mannosamine + 2 NAD+ + H2O <=> UDP-N-acetyl-D-mannosaminouronate + 2 NADH + 2 H+ (R03317, EC 1.1.1.336). Catalysed by UDP-N-acetyl-D-mannosaminuronic acid dehydrogenase: rffD (YPTB0171).

## Reductive pentose phosphate cycle (Calvin cycle) (module M00165, partly present)
Step 1: CO2 + D-Ribulose 1,5-bisphosphate <=> 3-Phospho-D-glycerate. Reaction R00024. No gene is listed for this step.
Step 2: 3-Phospho-D-glycerate <=> 3-Phospho-D-glyceroyl phosphate. Reaction R01512 (pgk), as in step 7 of module M00001.
Step 3: 3-Phospho-D-glyceroyl phosphate <=> D-Glyceraldehyde 3-phosphate. Reaction R01061 (gapA), as in step 6 of module M00001.
Step 4: D-Glyceraldehyde 3-phosphate <=> Glycerone phosphate. Reaction R01015 (tpiA), as in step 5 of module M00001.
Step 5: D-Glyceraldehyde 3-phosphate + Glycerone phosphate <=> D-Fructose 1,6-bisphosphate. Reaction R01068 (fbaA, YPTB3803), as in step 4 of module M00001.
Step 6: D-Fructose 1,6-bisphosphate <=> D-Fructose 6-phosphate. Reaction R00762 (glpX, fbp), as in step 8 of module M00003.
Step 7: D-Fructose 6-phosphate + D-Glyceraldehyde 3-phosphate <=> D-Erythrose 4-phosphate + D-Xylulose 5-phosphate. Reaction R01067 (YPTB0816, YPTB0817, tktA), as in step 8 of module M00004.
Step 8: D-Erythrose 4-phosphate + Glycerone phosphate <=> Sedoheptulose 1,7-bisphosphate. Sedoheptulose 1,7-bisphosphate <=> Glycerone phosphate + D-Erythrose 4-phosphate (R01829, EC 4.1.2.13). Catalysed by fructose-bisphosphate aldolase, class II: fbaA, YPTB3803.
Step 9: From the product of step 7: D-Erythrose 4-phosphate + D-Fructose 6-phosphate <=> Sedoheptulose 7-phosphate + D-Glyceraldehyde 3-phosphate. Reaction R08575 (talB), as in step 7 of module M00004.
Step 10: From the product of step 8: Sedoheptulose 1,7-bisphosphate <=> Sedoheptulose 7-phosphate. Reaction R01845. No gene is listed for this step.
Step 11: Sedoheptulose 7-phosphate + D-Glyceraldehyde 3-phosphate <=> D-Ribose 5-phosphate + D-Xylulose 5-phosphate. Reaction R01641 (YPTB0816, YPTB0817, tktA), as in step 6 of module M00004.
Step 12: D-Ribose 5-phosphate <=> D-Ribulose 5-phosphate. Reaction R01056 (rpiA, rpiB), as in step 5 of module M00004.
Step 13: From the product of step 11: D-Xylulose 5-phosphate <=> D-Ribulose 5-phosphate. Reaction R01529 (rpe), as in step 4 of module M00004.
Step 14: D-Ribulose 5-phosphate <=> D-Ribulose 1,5-bisphosphate. ATP + D-Ribulose 5-phosphate <=> ADP + D-Ribulose 1,5-bisphosphate (R01523, EC 2.7.1.19). Catalysed by phosphoribulokinase: prk (YPTB3726).

## Reductive citrate cycle (Arnon-Buchanan cycle) (module M00173, partly present)
Step 1: Acetyl-CoA <=> Pyruvate. Reaction R01196 (nifJ), as in the alternative to steps 1-3 of module M00307. Alternatively: Reaction R10866 (nifJ), as in the alternative to steps 1-3 of module M00307.
Step 2: Pyruvate <=> Phosphoenolpyruvate. ATP + Pyruvate + H2O <=> AMP + Phosphoenolpyruvate + Orthophosphate (R00199, EC 2.7.9.2). Catalysed by pyruvate, water dikinase: ppsA (YPTB2318).
Step 3: Phosphoenolpyruvate <=> Oxaloacetate. Orthophosphate + Oxaloacetate <=> H2O + Phosphoenolpyruvate + CO2 (R00345, EC 4.1.1.31). Catalysed by phosphoenolpyruvate carboxylase: ppc (YPTB0108).
Step 4: Oxaloacetate <=> (S)-Malate. Reaction R00342 (mdh), as in step 10 of module M00009.
Step 5: (S)-Malate <=> Fumarate. Reaction R01082 (fumA, fumC), as in step 9 of module M00009.
Step 6: Fumarate <=> Succinate. Reaction R02164 (sdhA, sdhB, sdhC, sdhD, frdA, frdB, frdC, frdD), as in step 8 of module M00009.
Step 7: Succinate <=> Succinyl-CoA. Reaction R00405 (sucD, sucC), as in step 7 of module M00009.
Step 8: Succinyl-CoA <=> 2-Oxoglutarate. Reaction R01197. No gene is listed for this step.
Step 9: 2-Oxoglutarate <=> Isocitrate. Reaction R00267 (icdA), as in step 3 of module M00009.
Step 10: Isocitrate <=> cis-Aconitate. Reaction R01900 (acnA, acnB), as in step 2 of module M00009.
Step 11: cis-Aconitate <=> Citrate. Reaction R01325 (acnA, acnB), as in step 2 of module M00009.
Step 12: Citrate <=> (3S)-Citryl-CoA. Reaction R01322. No gene is listed for this step.
Step 13: (3S)-Citryl-CoA <=> Oxaloacetate + Acetyl-CoA. Reaction R00354. No gene is listed for this step.

## C5 isoprenoid biosynthesis, non-mevalonate pathway (module M00096, partly present)
Step 1: D-Glyceraldehyde 3-phosphate + Pyruvate <=> 1-Deoxy-D-xylulose 5-phosphate. Pyruvate + D-Glyceraldehyde 3-phosphate <=> 1-Deoxy-D-xylulose 5-phosphate + CO2 (R05636, EC 2.2.1.7). Catalysed by 1-deoxy-D-xylulose-5-phosphate synthase: dxs (YPTB0939).
Step 2: 1-Deoxy-D-xylulose 5-phosphate <=> 2-C-Methyl-D-erythritol 4-phosphate. 2-C-Methyl-D-erythritol 4-phosphate + NADP+ <=> 1-Deoxy-D-xylulose 5-phosphate + NADPH + H+ (R05688, EC 1.1.1.267). Catalysed by 1-deoxy-D-xylulose-5-phosphate reductoisomerase: dxr (YPTB2999).
Step 3: 2-C-Methyl-D-erythritol 4-phosphate <=> 4-(Cytidine 5'-diphospho)-2-C-methyl-D-erythritol. 2-C-Methyl-D-erythritol 4-phosphate + CTP <=> 4-(Cytidine 5'-diphospho)-2-C-methyl-D-erythritol + Diphosphate (R05633, EC 2.7.7.60). Catalysed by 2-C-methyl-D-erythritol 4-phosphate cytidylyltransferase: ispD (YPTB0770).
Step 4: 4-(Cytidine 5'-diphospho)-2-C-methyl-D-erythritol <=> 2-Phospho-4-(cytidine 5'-diphospho)-2-C-methyl-D-erythritol. 4-(Cytidine 5'-diphospho)-2-C-methyl-D-erythritol + ATP <=> 2-Phospho-4-(cytidine 5'-diphospho)-2-C-methyl-D-erythritol + ADP (R05634, EC 2.7.1.148). Catalysed by 4-diphosphocytidyl-2-C-methyl-D-erythritol kinase: ipk (YPTB2002).
Step 5: 2-Phospho-4-(cytidine 5'-diphospho)-2-C-methyl-D-erythritol <=> 2-C-Methyl-D-erythritol 2,4-cyclodiphosphate. 2-Phospho-4-(cytidine 5'-diphospho)-2-C-methyl-D-erythritol <=> 2-C-Methyl-D-erythritol 2,4-cyclodiphosphate + CMP (R05637, EC 4.6.1.12). Catalysed by 2-C-methyl-D-erythritol 2,4-cyclodiphosphate synthase: ispF (YPTB0771).
Step 6: 2-C-Methyl-D-erythritol 2,4-cyclodiphosphate <=> 1-Hydroxy-2-methyl-2-butenyl 4-diphosphate. 2-C-Methyl-D-erythritol 2,4-cyclodiphosphate + 2 Reduced ferredoxin <=> 1-Hydroxy-2-methyl-2-butenyl 4-diphosphate + H2O + 2 Oxidized ferredoxin (R08689, EC 1.17.7.1). Catalysed by (E)-4-hydroxy-3-methylbut-2-enyl-diphosphate synthase: aarC (YPTB2841). Alternatively: 1-Hydroxy-2-methyl-2-butenyl 4-diphosphate + H2O + Oxidized flavodoxin <=> 2-C-Methyl-D-erythritol 2,4-cyclodiphosphate + Reduced flavodoxin (R10859, EC 1.17.7.3). Catalysed by (E)-4-hydroxy-3-methylbut-2-enyl-diphosphate synthase: aarC.
Step 7: 1-Hydroxy-2-methyl-2-butenyl 4-diphosphate <=> Isopentenyl diphosphate. 1-Hydroxy-2-methyl-2-butenyl 4-diphosphate + 2 Reduced ferredoxin + 2 H+ <=> Isopentenyl diphosphate + 2 Oxidized ferredoxin + H2O (R05884, EC 1.17.7.4). Catalysed by 4-hydroxy-3-methylbut-2-en-1-yl diphosphate reductase: lytB (YPTB0620).
Step 8: Isopentenyl diphosphate <=> Dimethylallyl diphosphate. Reaction R01123. No gene is listed for this step.

## Pimeloyl-ACP biosynthesis, BioC-BioH pathway, malonyl-ACP => pimeloyl-ACP (module M00572, partly present)
Step 1: Malonyl-[acyl-carrier protein] <=> Malonyl-[acp] methyl ester. S-Adenosyl-L-methionine + Malonyl-[acyl-carrier protein] <=> S-Adenosyl-L-homocysteine + Malonyl-[acp] methyl ester (R09543, EC 2.1.1.197). Catalysed by malonyl-CoA O-methyltransferase: bioC (YPTB1184).
Step 2: Malonyl-[acp] methyl ester <=> 3-Ketoglutaryl-[acp] methyl ester. Malonyl-[acp] methyl ester + Malonyl-[acyl-carrier protein] <=> 3-Ketoglutaryl-[acp] methyl ester + CO2 + Acyl-carrier protein (R10115, EC 2.3.1.179, 2.3.1.41). Catalysed by 3-oxoacyl-[acyl-carrier-protein] synthase I: YPTB1473, fabB; 3-oxoacyl-[acyl-carrier-protein] synthase II: fabF2, fabF.
Step 3: 3-Ketoglutaryl-[acp] methyl ester <=> 3-Hydroxyglutaryl-[acp] methyl ester. 3-Ketoglutaryl-[acp] methyl ester + NADPH + H+ <=> 3-Hydroxyglutaryl-[acp] methyl ester + NADP+ (R10116, EC 1.1.1.100). Catalysed by 3-oxoacyl-[acyl-carrier protein] reductase: YPTB1474, fabG.
Step 4: 3-Hydroxyglutaryl-[acp] methyl ester <=> Enoylglutaryl-[acp] methyl ester. 3-Hydroxyglutaryl-[acp] methyl ester <=> Enoylglutaryl-[acp] methyl ester + H2O (R10117, EC 4.2.1.59). Catalysed by 3-hydroxyacyl-[acyl-carrier-protein] dehydratase: YPTB1472, fabZ.
Step 5: Enoylglutaryl-[acp] methyl ester <=> Glutaryl-[acp] methyl ester. Reaction R10118. No gene is listed for this step.
Step 6: Glutaryl-[acp] methyl ester <=> 3-Ketopimeloyl-[acp] methyl ester. Glutaryl-[acp] methyl ester + Malonyl-[acyl-carrier protein] <=> 3-Ketopimeloyl-[acp] methyl ester + CO2 + Acyl-carrier protein (R10119, EC 2.3.1.179, 2.3.1.41). Catalysed by 3-oxoacyl-[acyl-carrier-protein] synthase I: YPTB1473, fabB; 3-oxoacyl-[acyl-carrier-protein] synthase II: fabF2, fabF.
Step 7: 3-Ketopimeloyl-[acp] methyl ester <=> 3-Hydroxypimeloyl-[acp] methyl ester. 3-Ketopimeloyl-[acp] methyl ester + NADPH + H+ <=> 3-Hydroxypimeloyl-[acp] methyl ester + NADP+ (R10120, EC 1.1.1.100). Catalysed by 3-oxoacyl-[acyl-carrier protein] reductase: YPTB1474, fabG.
Step 8: 3-Hydroxypimeloyl-[acp] methyl ester <=> Enoylpimeloyl-[acp] methyl ester. 3-Hydroxypimeloyl-[acp] methyl ester <=> Enoylpimeloyl-[acp] methyl ester + H2O (R10121, EC 4.2.1.59). Catalysed by 3-hydroxyacyl-[acyl-carrier-protein] dehydratase: YPTB1472, fabZ.
Step 9: Enoylpimeloyl-[acp] methyl ester <=> Pimeloyl-[acyl-carrier protein] methyl ester. Reaction R10122. No gene is listed for this step.
Step 10: Pimeloyl-[acyl-carrier protein] methyl ester <=> Pimeloyl-[acyl-carrier protein]. Pimeloyl-[acyl-carrier protein] methyl ester + H2O <=> Pimeloyl-[acyl-carrier protein] + Methanol (R09725, EC 3.1.1.85). Catalysed by pimeloyl-[acyl-carrier protein] methyl ester esterase: bioH (YPTB3771).

## CDP-Tyv biosynthesis, Glc-1P => CDP-Par => CDP-Tyv (module M01029, partly present)
Step 1: D-Glucose 1-phosphate <=> CDP-glucose. CTP + D-Glucose 1-phosphate <=> Diphosphate + CDP-glucose (R00956, EC 2.7.7.33). Catalysed by glucose-1-phosphate cytidylyltransferase: ddhA (YPTB0999).
Step 2: CDP-glucose <=> CDP-4-dehydro-6-deoxy-D-glucose. CDP-glucose <=> CDP-4-dehydro-6-deoxy-D-glucose + H2O (R02426, EC 4.2.1.45). Catalysed by CDP-glucose 4,6-dehydratase: ddhB (YPTB1000).
Step 3: CDP-4-dehydro-6-deoxy-D-glucose <=> CDP-4-dehydro-3,6-dideoxy-D-glucose. CDP-4-dehydro-3,6-dideoxy-D-glucose + NAD+ + H2O <=> CDP-4-dehydro-6-deoxy-D-glucose + NADH + H+ (R03391, EC 1.17.1.1). Catalysed by CDP-4-dehydro-6-deoxyglucose reductase, E3: ddhD (YPTB0998); CDP-4-dehydro-6-deoxyglucose reductase, E1: ddhC (YPTB1001). Alternatively: CDP-4-dehydro-3,6-dideoxy-D-glucose + NADP+ + H2O <=> CDP-4-dehydro-6-deoxy-D-glucose + NADPH + H+ (R03392, EC 1.17.1.1). Catalysed by CDP-4-dehydro-6-deoxyglucose reductase, E3: ddhD; CDP-4-dehydro-6-deoxyglucose reductase, E1: ddhC.
Step 4: CDP-4-dehydro-3,6-dideoxy-D-glucose <=> CDP-3,6-dideoxy-D-glucose. CDP-3,6-dideoxy-D-glucose + NADP+ <=> CDP-4-dehydro-3,6-dideoxy-D-glucose + NADPH + H+ (R04265, EC 1.1.1.342). Catalysed by CDP-paratose synthetase: prt (YPTB1002).
Step 5: CDP-3,6-dideoxy-D-glucose <=> CDP-3,6-dideoxy-D-mannose. Reaction R04266. No gene is listed for this step.

## Methylcitrate cycle (module M00982, partly present)
Step 1: Oxaloacetate + Propanoyl-CoA <=> 2-Methylcitrate. Reaction R00931. No gene is listed for this step.
Step 2: 2-Methylcitrate <=> 2-Methyl-trans-aconitate. Reaction R11263. No gene is listed for this step.
Step 3: 2-Methyl-trans-aconitate <=> (Z)-But-2-ene-1,2,3-tricarboxylate. Reaction R11264. No gene is listed for this step.
Step 4: (Z)-But-2-ene-1,2,3-tricarboxylate <=> (2S,3R)-3-Hydroxybutane-1,2,3-tricarboxylate. (2S,3R)-3-Hydroxybutane-1,2,3-tricarboxylate <=> (Z)-But-2-ene-1,2,3-tricarboxylate + H2O (R04425, EC 4.2.1.99). Catalysed by aconitate hydratase 2 / 2-methylisocitrate dehydratase: acnB; aconitate hydratase A / 2-methylisocitrate dehydratase: acnA.
Step 5: (2S,3R)-3-Hydroxybutane-1,2,3-tricarboxylate <=> Succinate. (2S,3R)-3-Hydroxybutane-1,2,3-tricarboxylate <=> Pyruvate + Succinate (R00409, EC 4.1.3.30). Catalysed by isocitrate/methylisocitrate lyase: aceA.
Step 6: Succinate <=> Fumarate. Reaction R02164 (sdhA, sdhB, sdhC, sdhD, frdA, frdB, frdC, frdD), as in step 8 of module M00009.
Step 7: Fumarate <=> (S)-Malate. Reaction R01082 (fumA, fumC), as in step 9 of module M00009.
Step 8: (S)-Malate <=> Oxaloacetate. Reaction R00342 (mdh), as in step 10 of module M00009.

## Adenine ribonucleotide degradation, AMP => Urate (module M00958, partly present)
Step 1: AMP <=> IMP. Reaction R00181. No gene is listed for this step.
Step 2: IMP <=> Inosine. IMP + H2O <=> Inosine + Orthophosphate (R01126, EC 3.1.3.5, 3.1.3.-). Catalysed by 5'-nucleotidase: nagD (YPTB1116); 5'/3'-nucleotidase: surE (YPTB0773); GMP/IMP 5'-nucleotidase: YPTB3759.
Step 3: From the substrate of step 1: AMP <=> Adenosine. AMP + H2O <=> Adenosine + Orthophosphate (R00183, EC 3.1.3.5). Catalysed by 5'-nucleotidase: nagD; 5'/3'-nucleotidase: surE.
Step 4: Adenosine <=> Inosine. Adenosine + H2O <=> Inosine + Ammonia (R01560, EC 3.5.4.4). Catalysed by adenosine deaminase: add (YPTB2180); purine-nucleoside/S-methyl-5'-thioadenosine phosphorylase / adenosine deaminase: yfiH.
Step 5: Inosine <=> Hypoxanthine. Inosine + Orthophosphate <=> Hypoxanthine + alpha-D-Ribose 1-phosphate (R01863, EC 2.4.2.1). Catalysed by purine-nucleoside phosphorylase: xapA (YPTB1201); purine-nucleoside phosphorylase: deoD (YPTB0584); purine-nucleoside/S-methyl-5'-thioadenosine phosphorylase / adenosine deaminase: yfiH; purine/pyrimidine-nucleoside phosphorylase: yaiE (YPTB0912).
Step 6: Hypoxanthine <=> Xanthine. Reaction R01768 or R01769. No gene is listed for this step.
Step 7: Xanthine <=> Urate. Reaction R02103 or R02107. No gene is listed for this step.

## GABA (gamma-Aminobutyrate) shunt (module M00027, partly present)
Step 1: L-Glutamate <=> 4-Aminobutanoate. Reaction R00261. No gene is listed for this step.
Step 2: 4-Aminobutanoate <=> Succinate semialdehyde. 4-Aminobutanoate + 2-Oxoglutarate <=> Succinate semialdehyde + L-Glutamate (R01648, EC 2.6.1.19). Catalysed by 4-aminobutyrate aminotransferase: goaG (YPTB2810).
Step 3: Succinate semialdehyde <=> Succinate. Succinate semialdehyde + NAD+ + H2O <=> Succinate + NADH + H+ (R00713, EC 1.2.1.16). Catalysed by succinate-semialdehyde dehydrogenase / glutarate-semialdehyde dehydrogenase: YPTB1322, YPTB3545. Alternatively: Succinate semialdehyde + NADP+ + H2O <=> Succinate + NADPH + H+ (R00714, EC 1.2.1.16, 1.2.1.79). Catalysed by succinate-semialdehyde dehydrogenase / glutarate-semialdehyde dehydrogenase: YPTB1322, YPTB3545.

## C1-unit interconversion, prokaryotes (module M00140, partly present)
Step 1: Tetrahydrofolate <=> 5,10-Methylenetetrahydrofolate. 5,10-Methylenetetrahydrofolate + Glycine + H2O <=> Tetrahydrofolate + L-Serine (R00945, EC 2.1.2.1). Catalysed by glycine hydroxymethyltransferase: glyA (YPTB2869).
Step 2: 5,10-Methylenetetrahydrofolate <=> 5,10-Methenyltetrahydrofolate. 5,10-Methylenetetrahydrofolate + NADP+ <=> 5,10-Methenyltetrahydrofolate + NADPH (R01220, EC 1.5.1.5). Catalysed by methylenetetrahydrofolate dehydrogenase (NADP+) / methenyltetrahydrofolate cyclohydrolase: folD (YPTB1037).
Step 3: 5,10-Methenyltetrahydrofolate <=> 10-Formyltetrahydrofolate. 5,10-Methenyltetrahydrofolate + H2O <=> 10-Formyltetrahydrofolate + H+ (R01655, EC 3.5.4.9). Catalysed by methylenetetrahydrofolate dehydrogenase (NADP+) / methenyltetrahydrofolate cyclohydrolase: folD.
Step 4: 10-Formyltetrahydrofolate <=> Tetrahydrofolate. Reaction R00943. No gene is listed for this step.

## Isoleucine biosynthesis, pyruvate => 2-oxobutanoate (module M00535, partly present)
Step 1: Pyruvate <=> (R)-2-Methylmalate. Reaction R07399. No gene is listed for this step.
Step 2: (R)-2-Methylmalate <=> 2-Methylmaleate. (R)-2-Methylmalate <=> 2-Methylmaleate + H2O (R03896, EC 4.2.1.35). Catalysed by 3-isopropylmalate/(R)-2-methylmalate dehydratase large subunit: leuC; 3-isopropylmalate/(R)-2-methylmalate dehydratase small subunit: leuD.
Step 3: 2-Methylmaleate <=> D-erythro-3-Methylmalate. 2-Methylmaleate + H2O <=> D-erythro-3-Methylmalate (R03898, EC 4.2.1.35). Catalysed by 3-isopropylmalate/(R)-2-methylmalate dehydratase large subunit: leuC; 3-isopropylmalate/(R)-2-methylmalate dehydratase small subunit: leuD.
Step 4: D-erythro-3-Methylmalate <=> 2-Oxobutanoate. 2-Oxobutanoate + CO2 + NADH + H+ <=> D-erythro-3-Methylmalate + NAD+ (R00994, EC 1.1.1.85). Catalysed by 3-isopropylmalate dehydrogenase: leuB.

## Ascorbate degradation, ascorbate => D-xylulose-5P (module M00550, partly present)
Step 1: Ascorbate <=> L-Ascorbate 6-phosphate. Protein N(pi)-phospho-L-histidine + Ascorbate <=> Protein histidine + L-Ascorbate 6-phosphate (R07671, EC 2.7.1.194). Catalysed by ascorbate PTS system EIIA or EIIAB component: YPTB2600; ascorbate PTS system EIIB component: YPTB2601; ascorbate PTS system EIIC component: YPTB2602.
Step 2: L-Ascorbate 6-phosphate <=> 3-Dehydro-L-gulonate 6-phosphate. Reaction R07677. No gene is listed for this step.
Step 3: 3-Dehydro-L-gulonate 6-phosphate <=> L-Xylulose 5-phosphate. Reaction R07125. No gene is listed for this step.
Step 4: L-Xylulose 5-phosphate <=> L-Ribulose 5-phosphate. L-Ribulose 5-phosphate <=> L-Xylulose 5-phosphate (R03244, EC 5.1.3.22). Catalysed by L-ribulose-5-phosphate 3-epimerase: sgbU (YPTB0798).
Step 5: L-Ribulose 5-phosphate <=> D-Xylulose 5-phosphate (R05850, EC 5.1.3.4). Catalysed by L-ribulose-5-phosphate 4-epimerase: araD (YPTB0804), araD (YPTB2152).

## Cysteine biosynthesis, methionine => cysteine (module M00609, partly present)
Step 1: L-Methionine <=> S-Adenosyl-L-methionine. Reaction R00177 (metK), as in step 1 of module M00034.
Step 2: S-Adenosyl-L-methionine <=> S-Adenosyl-L-homocysteine. Reaction R10404. No gene is listed for this step.
Step 3: S-Adenosyl-L-homocysteine <=> S-Ribosyl-L-homocysteine. S-Adenosyl-L-homocysteine + H2O <=> S-Ribosyl-L-homocysteine + Adenine (R00194, EC 3.2.2.9). Catalysed by adenosylhomocysteine nucleosidase: mtn.
Step 4: S-Ribosyl-L-homocysteine <=> L-Homocysteine. S-Ribosyl-L-homocysteine <=> (S)-4,5-Dihydroxypentane-2,3-dione + L-Homocysteine (R01291, EC 4.4.1.21). Catalysed by S-ribosylhomocysteine lyase: luxS (YPTB0830).
Step 5: L-Homocysteine <=> L-Cystathionine. Reaction R10305. No gene is listed for this step.
Step 6: L-Cystathionine <=> L-Cysteine. Reaction R01001. No gene is listed for this step.

## Thiamine salvage pathway, HMP/HET => TMP (module M00899, partly present)
Step 1: 5-(2-Hydroxyethyl)-4-methylthiazole <=> 4-Methyl-5-(2-phosphooxyethyl)thiazole. Reaction R04448. No gene is listed for this step.
Step 2: New starting compound: 4-Amino-5-hydroxymethyl-2-methylpyrimidine <=> 4-Amino-2-methyl-5-(phosphooxymethyl)pyrimidine. ATP + 4-Amino-5-hydroxymethyl-2-methylpyrimidine <=> ADP + 4-Amino-2-methyl-5-(phosphooxymethyl)pyrimidine (R03471, EC 2.7.1.49). Catalysed by hydroxymethylpyrimidine/phosphomethylpyrimidine kinase: thiD.
Step 3: 4-Amino-2-methyl-5-(phosphooxymethyl)pyrimidine <=> 4-Amino-5-hydroxymethyl-2-methylpyrimidine diphosphate. Reaction R04509 (thiD), as in step 7 of module M00127.
Step 4: 4-Amino-5-hydroxymethyl-2-methylpyrimidine diphosphate + 4-Methyl-5-(2-phosphooxyethyl)thiazole <=> Thiamin monophosphate. 4-Amino-5-hydroxymethyl-2-methylpyrimidine diphosphate + 4-Methyl-5-(2-phosphooxyethyl)thiazole <=> Diphosphate + Thiamin monophosphate (R03223, EC 2.5.1.3). Catalysed by thiamine-phosphate pyrophosphorylase: thiE.

## C10-C20 isoprenoid biosynthesis, bacteria (module M00364, partly present)
Step 1: Dimethylallyl diphosphate + Isopentenyl diphosphate <=> Geranyl diphosphate. Dimethylallyl diphosphate + Isopentenyl diphosphate <=> Diphosphate + Geranyl diphosphate (R01658, EC 2.5.1.1). Catalysed by farnesyl diphosphate synthase: ispA (YPTB0940).
Step 2: Geranyl diphosphate + Isopentenyl diphosphate <=> trans,trans-Farnesyl diphosphate. Geranyl diphosphate + Isopentenyl diphosphate <=> Diphosphate + trans,trans-Farnesyl diphosphate (R02003, EC 2.5.1.10). Catalysed by farnesyl diphosphate synthase: ispA.
Step 3: trans,trans-Farnesyl diphosphate + Isopentenyl diphosphate <=> Geranylgeranyl diphosphate. Reaction R02061. No gene is listed for this step.

## Staphylopine biosynthesis, L-histidine => staphylopine (module M00949, partly present)
Step 1: L-Histidine <=> D-Histidine. Reaction R12313. No gene is listed for this step.
Step 2: D-Histidine <=> (2S)-2-Amino-4-{[(1R)-1-carboxy-2-(1H-imidazol-4-yl)ethyl]amino}butanoate. S-Adenosyl-L-methionine + D-Histidine <=> (2S)-2-Amino-4-{[(1R)-1-carboxy-2-(1H-imidazol-4-yl)ethyl]amino}butanoate + 5'-Methylthioadenosine (R12341, EC 2.5.1.152). Catalysed by histidine 2-aminobutanoyltransferase: YPTB1372.
Step 3: (2S)-2-Amino-4-{[(1R)-1-carboxy-2-(1H-imidazol-4-yl)ethyl]amino}butanoate <=> Staphylopine. Staphylopine + NADP+ + H2O <=> (2S)-2-Amino-4-{[(1R)-1-carboxy-2-(1H-imidazol-4-yl)ethyl]amino}butanoate + Pyruvate + NADPH + H+ (R12237, EC 1.5.1.52). Catalysed by staphylopine/pseudopaline/yersinopine dehydrogenase: YPTB1373.

## Guanine ribonucleotide degradation, GMP => Urate (module M00959, partly present)
Step 1: GMP <=> Guanosine. GMP + H2O <=> Guanosine + Orthophosphate (R01227, EC 3.1.3.5, 3.1.3.-). Catalysed by 5'-nucleotidase: nagD; 5'/3'-nucleotidase: surE; GMP/IMP 5'-nucleotidase: YPTB3759.
Step 2: Guanosine <=> Guanine. Guanosine + Orthophosphate <=> Guanine + alpha-D-Ribose 1-phosphate (R02147, EC 2.4.2.1). Catalysed by purine-nucleoside phosphorylase: xapA; purine-nucleoside phosphorylase: deoD; purine-nucleoside/S-methyl-5'-thioadenosine phosphorylase / adenosine deaminase: yfiH; purine/pyrimidine-nucleoside phosphorylase: yaiE.
Step 3: Guanine <=> Xanthine. Reaction R01676. No gene is listed for this step.
Step 4: Xanthine <=> Urate. Reaction R02103 or R02107. No gene is listed for this step.

## GDP-DDmanHep biosynthesis, sedoheptulose-7P => GDP-DDmanHep (module M01028, partly present)
Step 1: Sedoheptulose 7-phosphate <=> D-glycero-alpha-D-manno-Heptose 7-phosphate (R09769, EC 5.3.1.28). Catalysed by D-sedoheptulose 7-phosphate isomerase: lpcA.
Step 2: D-glycero-alpha-D-manno-Heptose 7-phosphate <=> D-glycero-alpha-D-manno-Heptose 1,7-bisphosphate. Reaction R09770. No gene is listed for this step.
Step 3: D-glycero-alpha-D-manno-Heptose 1,7-bisphosphate <=> D-glycero-alpha-D-manno-Heptose 1-phosphate. D-glycero-alpha-D-manno-Heptose 1,7-bisphosphate + H2O <=> D-glycero-alpha-D-manno-Heptose 1-phosphate + Orthophosphate (R09771, EC 3.1.3.83). Catalysed by D-glycero-D-manno-heptose 1,7-bisphosphate phosphatase: YPTB2972.
Step 4: D-glycero-alpha-D-manno-Heptose 1-phosphate <=> GDP-D-glycero-alpha-D-manno-heptose. Reaction R09772. No gene is listed for this step.

## Further reactions
- 3-Oxopropanoate <=> 3-Hydroxypropanoate. 3-Hydroxypropanoate + NADP+ <=> 3-Oxopropanoate + NADPH + H+ (R09289, EC 1.1.1.-). Catalysed by 3-hydroxy acid dehydrogenase / malonic semialdehyde reductase: ydfG (YPTB2195).
- 3-Hydroxypropionyl-CoA <=> Propenoyl-CoA. 3-Hydroxypropionyl-CoA <=> Propenoyl-CoA + H2O (R03045, EC 4.2.1.17). Catalysed by 3-hydroxyacyl-CoA dehydrogenase / enoyl-CoA hydratase / 3-hydroxybutyryl-CoA epimerase: faoA; 3-hydroxyacyl-CoA dehydrogenase / enoyl-CoA hydratase / 3-hydroxybutyryl-CoA epimerase / enoyl-CoA isomerase: fadB.
- Propenoyl-CoA <=> Propanoyl-CoA. Propanoyl-CoA + NADP+ <=> Propenoyl-CoA + NADPH + H+ (R00919, EC 1.3.1.-). Catalysed by acrylyl-CoA reductase (NADPH): yhdH (YPTB3567).
- (3S)-Citramalyl-CoA <=> Acetyl-CoA + Pyruvate (R00237, EC 4.1.3.25). Catalysed by (S)-citramalyl-CoA lyase: YPTB1926.
- 2-Hydroxymuconate <=> gamma-Oxalocrotonate (R03966, EC 5.3.2.6). Catalysed by 4-oxalocrotonate tautomerase: YPTB3829.
- Acetaldehyde <=> Acetyl-CoA. Acetaldehyde + CoA + NAD+ <=> Acetyl-CoA + NADH + H+ (R00228, EC 1.2.1.10). Catalysed by acetaldehyde dehydrogenase / alcohol dehydrogenase: adhE (YPTB2103).
- 2-Hydroxy-5-methyl-cis,cis-muconate <=> 2-Oxo-5-methyl-cis-muconate (R05389, EC 5.3.2.6). Catalysed by 4-oxalocrotonate tautomerase: YPTB3829.
- 3-Oxo-OPC8-CoA <=> OPC6-CoA. OPC6-CoA + Acetyl-CoA <=> CoA + 3-Oxo-OPC8-CoA (R07891, EC 2.3.1.16). Catalysed by acetyl-CoA acyltransferase: fadA, YPTB2637.
- 3-Oxo-OPC6-CoA <=> OPC4-CoA. OPC4-CoA + Acetyl-CoA <=> CoA + 3-Oxo-OPC6-CoA (R07895, EC 2.3.1.16). Catalysed by acetyl-CoA acyltransferase: fadA, YPTB2637.
- 3-Oxo-OPC4-CoA <=> (+)-7-Isojasmonic acid CoA. (+)-7-Isojasmonic acid CoA + Acetyl-CoA <=> CoA + 3-Oxo-OPC4-CoA (R07899, EC 2.3.1.16). Catalysed by acetyl-CoA acyltransferase: fadA, YPTB2637.
- 2-Oxoglutarate <=> L-Glutamate. L-Glutamate + NADP+ + H2O <=> 2-Oxoglutarate + Ammonia + NADPH + H+ (R00248, EC 1.4.1.13, 1.4.1.4). Catalysed by glutamate dehydrogenase (NADP+): gdhA (YPTB3813); glutamate synthase (NADPH) large chain: gltB (YPTB3502); glutamate synthase (NADPH) small chain: gltD (YPTB3503).
- Acetoacetyl-CoA + Acetyl-CoA <=> (S)-3-Hydroxy-3-methylglutaryl-CoA. (S)-3-Hydroxy-3-methylglutaryl-CoA + CoA <=> Acetyl-CoA + H2O + Acetoacetyl-CoA (R01978, EC 2.3.3.10). Catalysed by hydroxymethylglutaryl-CoA synthase: YPTB1475.
- trans-Anhydromevalonate 5-phosphate <=> Isopentenyl phosphate. trans-Anhydromevalonate 5-phosphate <=> Isopentenyl phosphate + CO2 (R12895, EC 4.1.1.126). Catalysed by flavin prenyltransferase: ubiX.
- 5-Oxopentanoate <=> Glutarate. 5-Oxopentanoate + NAD+ + H2O <=> Glutarate + NADH + H+ (R02401, EC 1.2.1.20). Catalysed by succinate-semialdehyde dehydrogenase / glutarate-semialdehyde dehydrogenase: YPTB1322, YPTB3545.
- L-Lysine <=> D-Lysine (R00460, EC 5.1.1.10). Catalysed by amino-acid racemase: YPTB2625; amino-acid racemase: YPTB2392.
- L-2-Aminoadipate <=> 2-Oxoadipate. L-2-Aminoadipate + 2-Oxoglutarate <=> 2-Oxoadipate + L-Glutamate (R01939, EC 2.6.1.39). Catalysed by 2-aminoadipate transaminase: YPTB1934.
- 2-Oxoadipate <=> (R)-2-Hydroxyglutarate. 2-Oxoadipate + Oxygen <=> (R)-2-Hydroxyglutarate + CO2 (R13011, EC 1.13.11.93). Catalysed by 2-oxoadipate dioxygenase/decarboxylase: YPTB1422.
- (R)-2-Hydroxyglutarate <=> 2-Oxoglutarate (R13036, EC 1.1.-.-). Catalysed by (R)-2-hydroxyglutarate dehydrogenase: YPTB2316.
- Hydroxypyruvate <=> D-Glycerate. D-Glycerate + NAD+ <=> Hydroxypyruvate + NADH + H+ (R01388, EC 1.1.1.81). Catalysed by glyoxylate/hydroxypyruvate/2-ketogluconate reductase: YPTB3910.
- D-Glycerate <=> 2-Phospho-D-glycerate. D-Glycerate + ATP <=> 2-Phospho-D-glycerate + ADP (R08572, EC 2.7.1.165). Catalysed by glycerate 2-kinase: glxK (YPTB3821).
- 2-Phosphoglycolate <=> Glycolate. 2-Phosphoglycolate + H2O <=> Glycolate + Orthophosphate (R01334, EC 3.1.3.18). Catalysed by phosphoglycolate phosphatase: gph (YPTB3745).
